A KEGG organism pathway
Organism: Lentibacillus amyloliquefaciens (Prokaryotes > Bacteria > Bacilli > Lentibacillus) (part 4 of 7)
The steps and any description are KEGG's general ones. This genome's genes are matched to them by orthology.

[Reaction sequence 52 (genes listed for only part of it)]
Step 1: Acetyl-CoA + Oxaloacetate <=> Citrate. Reaction R00351 (AOX59_06795), as in step 1 of reaction sequence 12.
Step 2: Citrate <=> cis-Aconitate. Reaction R01325 (AOX59_00950, AOX59_04200, AOX59_12105), as in step 2 of reaction sequence 12.
Step 3: cis-Aconitate <=> Isocitrate. Reaction R01900 (AOX59_00950, AOX59_04200, AOX59_12105), as in step 2 of reaction sequence 12.
Step 4: Isocitrate <=> Glyoxylate. Isocitrate <=> Succinate + Glyoxylate (R00479, EC 4.1.3.1). Catalysed by isocitrate/methylisocitrate lyase: AOX59_00125.
Step 5: Acetyl-CoA + Glyoxylate <=> (S)-Malate. (S)-Malate + CoA <=> Acetyl-CoA + H2O + Glyoxylate (R00472, EC 2.3.3.9). Catalysed by malate synthase: AOX59_16085.
Step 6: (S)-Malate <=> Oxaloacetate. Reaction R00342. No gene is listed for this step.

[Reaction sequence 53 (genes listed for only part of it)]
Step 1: Acetyl-CoA <=> Acetoacetyl-CoA. Reaction R00238 (AOX59_02260, AOX59_15545, AOX59_18540, AOX59_00200), as in step 28 of reaction sequence 35.
Step 2: Acetoacetyl-CoA + Acetyl-CoA <=> (S)-3-Hydroxy-3-methylglutaryl-CoA. (S)-3-Hydroxy-3-methylglutaryl-CoA + CoA <=> Acetyl-CoA + H2O + Acetoacetyl-CoA (R01978, EC 2.3.3.10). Catalysed by hydroxymethylglutaryl-CoA synthase: AOX59_08245.
Step 3: (S)-3-Hydroxy-3-methylglutaryl-CoA <=> (R)-Mevalonate. Reaction R02082. No gene is listed for this step.
Step 4: (R)-Mevalonate <=> (R)-5-Phosphomevalonate. ATP + (R)-Mevalonate <=> ADP + (R)-5-Phosphomevalonate (R02245, EC 2.7.1.36). Catalysed by mevalonate kinase: AOX59_12530.
Step 5: (R)-5-Phosphomevalonate <=> (R)-5-Diphosphomevalonate. ATP + (R)-5-Phosphomevalonate <=> ADP + (R)-5-Diphosphomevalonate (R03245, EC 2.7.4.2). Catalysed by phosphomevalonate kinase: AOX59_12520.
Step 6: (R)-5-Diphosphomevalonate <=> Isopentenyl diphosphate. ATP + (R)-5-Diphosphomevalonate <=> ADP + Orthophosphate + Isopentenyl diphosphate + CO2 (R01121, EC 4.1.1.33). Catalysed by diphosphomevalonate decarboxylase: AOX59_12525.
Step 7: Isopentenyl diphosphate <=> Dimethylallyl diphosphate. Reaction R01123. No gene is listed for this step.

[Reaction sequence 54 (genes listed for only part of it)]
Step 1: trans-Cinnamate <=> cis-3-(3-Carboxyethenyl)-3,5-cyclohexadiene-1,2-diol. trans-Cinnamate + Oxygen + NADH + H+ <=> cis-3-(3-Carboxyethenyl)-3,5-cyclohexadiene-1,2-diol + NAD+ (R06783, EC 1.14.12.19). Catalysed by 3-phenylpropionate/trans-cinnamate dioxygenase ferredoxin reductase component: AOX59_16850; 3-phenylpropionate/trans-cinnamate dioxygenase ferredoxin component: AOX59_16845.
Step 2: cis-3-(3-Carboxyethenyl)-3,5-cyclohexadiene-1,2-diol <=> trans-2,3-Dihydroxycinnamate. Reaction R06785. No gene is listed for this step.
Step 3: From the substrate of step 1: trans-Cinnamate <=> trans-3-Hydroxycinnamate. Reaction R06781. No gene is listed for this step.
Step 4: trans-3-Hydroxycinnamate <=> trans-2,3-Dihydroxycinnamate. Reaction R06787. No gene is listed for this step.
Step 5: trans-2,3-Dihydroxycinnamate <=> 2-Hydroxy-6-ketononatrienedioate. Reaction R06788. No gene is listed for this step.
Step 6: 2-Hydroxy-6-ketononatrienedioate <=> 2-Hydroxy-2,4-pentadienoate. 2-Hydroxy-6-ketononatrienedioate + H2O <=> 2-Hydroxy-2,4-pentadienoate + Fumarate (R06789, EC 3.7.1.14). Catalysed by 2-hydroxy-6-oxonona-2,4-dienedioate hydrolase: AOX59_03380.
Step 7: 2-Hydroxy-2,4-pentadienoate <=> 4-Hydroxy-2-oxopentanoate. Reaction R02601 (AOX59_12430, AOX59_17240), as in step 5 of reaction sequence 2.
Step 8: 4-Hydroxy-2-oxopentanoate <=> Acetaldehyde. Reaction R00750 (AOX59_17250), as in step 6 of reaction sequence 2.
Step 9: Acetaldehyde <=> Acetyl-CoA. Reaction R00228 (AOX59_17245), as in step 7 of reaction sequence 2.

[Reaction sequence 55 (genes listed for only part of it)]
Step 1: UDP <=> dUDP. Reaction R02018 (AOX59_14570, AOX59_14580), as in step 7 of reaction sequence 8.
Step 2: dUDP <=> dUTP. Reaction R02331 (AOX59_04660), as in step 8 of reaction sequence 8.
Step 3: dUTP <=> dUMP. Reaction R02100. No gene is listed for this step.
Step 4: dUMP <=> dTMP. dUMP + 5,10-Methylenetetrahydrofolate <=> Dihydrofolate + dTMP (R02101, EC 2.1.1.45). Catalysed by thymidylate synthase: AOX59_04445.
Step 5: dTMP <=> dTDP. ATP + dTMP <=> ADP + dTDP (R02094, EC 2.7.4.9). Catalysed by dTMP kinase: AOX59_13325.
Step 6: dTDP <=> dTTP. ATP + dTDP <=> ADP + dTTP (R02093, EC 2.7.4.6). Catalysed by nucleoside-diphosphate kinase: AOX59_04660.

[Reaction sequence 56 (genes listed for only part of it)]
Step 1: L-Tryptophan <=> L-Formylkynurenine. Reaction R00678 (AOX59_10515), as in step 1 of reaction sequence 51.
Step 2: L-Formylkynurenine <=> L-Kynurenine. Reaction R01959 (AOX59_10510), as in step 2 of reaction sequence 51.
Step 3: L-Kynurenine <=> 3-Hydroxy-L-kynurenine. Reaction R01960. No gene is listed for this step.
Step 4: 3-Hydroxy-L-kynurenine <=> 3-Hydroxyanthranilate. Reaction R02668 (AOX59_10505), as in step 4 of reaction sequence 51.
Step 5: 3-Hydroxyanthranilate <=> 2-Amino-3-carboxymuconate semialdehyde. Reaction R02665. No gene is listed for this step.
Step 6: 2-Amino-3-carboxymuconate semialdehyde <=> Quinolinate. Quinolinate + H2O <=> 2-Amino-3-carboxymuconate semialdehyde (R04293). Non-enzymatic.
Step 7: Quinolinate <=> Nicotinate D-ribonucleotide. Reaction R03348. No gene is listed for this step.
Step 8: Nicotinate D-ribonucleotide <=> Deamino-NAD+. ATP + Nicotinate D-ribonucleotide <=> Diphosphate + Deamino-NAD+ (R03005, EC 2.7.7.18). Catalysed by nicotinate-nucleotide adenylyltransferase: AOX59_05720.
Step 9: Deamino-NAD+ <=> NAD+. ATP + Deamino-NAD+ + Ammonia <=> AMP + Diphosphate + NAD+ (R00189, EC 6.3.1.5). Catalysed by NAD+ synthase: AOX59_05985.

[Reaction sequence 57 (genes listed for only part of it)]
Step 1: Oxaloacetate + Propanoyl-CoA <=> 2-Methylcitrate. Reaction R00931. No gene is listed for this step.
Step 2: 2-Methylcitrate <=> 2-Methyl-trans-aconitate. Reaction R11263. No gene is listed for this step.
Step 3: 2-Methyl-trans-aconitate <=> (Z)-But-2-ene-1,2,3-tricarboxylate. Reaction R11264. No gene is listed for this step.
  Alternative to steps 2-3: 2-Methylcitrate <=> (Z)-But-2-ene-1,2,3-tricarboxylate. 2-Methylcitrate <=> (Z)-But-2-ene-1,2,3-tricarboxylate + H2O (R04424, EC 4.2.1.79). Catalysed by 2-methylcitrate dehydratase: prpD (AOX59_09465), AOX59_17845.
Step 4: (Z)-But-2-ene-1,2,3-tricarboxylate <=> (2S,3R)-3-Hydroxybutane-1,2,3-tricarboxylate. Reaction R04425. No gene is listed for this step.
Step 5: (2S,3R)-3-Hydroxybutane-1,2,3-tricarboxylate <=> Succinate. (2S,3R)-3-Hydroxybutane-1,2,3-tricarboxylate <=> Pyruvate + Succinate (R00409, EC 4.1.3.30). Catalysed by isocitrate/methylisocitrate lyase: AOX59_00125; methylisocitrate lyase: AOX59_09470.
Step 6: Succinate <=> Fumarate. Reaction R02164 (sdhB, AOX59_06230), as in step 8 of reaction sequence 36.
Step 7: Fumarate <=> (S)-Malate. Reaction R01082 (AOX59_08875), as in step 9 of reaction sequence 36.
Step 8: (S)-Malate <=> Oxaloacetate. Reaction R00361 (AOX59_10630, AOX59_14020, AOX59_14210), as in step 10 of reaction sequence 36.

[Reaction sequence 58 (genes listed for only part of it)]
Step 1: AMP <=> IMP. Reaction R00181. No gene is listed for this step.
Step 2: IMP <=> Inosine. IMP + H2O <=> Inosine + Orthophosphate (R01126, EC 3.1.3.5). Catalysed by 5'-nucleotidase: AOX59_00320.
Step 3: From the substrate of step 1: AMP <=> Adenosine. AMP + H2O <=> Adenosine + Orthophosphate (R00183, EC 3.1.3.5). Catalysed by 5'-nucleotidase: AOX59_00320.
Step 4: Adenosine <=> Inosine. Adenosine + H2O <=> Inosine + Ammonia (R01560, EC 3.5.4.4). Catalysed by purine-nucleoside/S-methyl-5'-thioadenosine phosphorylase / adenosine deaminase: AOX59_01530.
Step 5: Inosine <=> Hypoxanthine. Inosine + Orthophosphate <=> Hypoxanthine + alpha-D-Ribose 1-phosphate (R01863, EC 2.4.2.1). Catalysed by purine-nucleoside phosphorylase: AOX59_04930; purine-nucleoside phosphorylase: AOX59_00565; purine-nucleoside/S-methyl-5'-thioadenosine phosphorylase / adenosine deaminase: AOX59_01530.
Step 6: Hypoxanthine <=> Xanthine. Reaction R01768 or R01769. No gene is listed for this step.
Step 7: Xanthine <=> Urate. Reaction R02103 or R02107. No gene is listed for this step.

[Reaction sequence 59 (genes listed for only part of it)]
Step 1: L-Glutamate <=> 4-Aminobutanoate. Reaction R00261. No gene is listed for this step.
Step 2: 4-Aminobutanoate <=> Succinate semialdehyde. 4-Aminobutanoate + 2-Oxoglutarate <=> Succinate semialdehyde + L-Glutamate (R01648, EC 2.6.1.19). Catalysed by 4-aminobutyrate aminotransferase / (S)-3-amino-2-methylpropionate transaminase / 5-aminovalerate transaminase: AOX59_17785.
Step 3: Succinate semialdehyde <=> Succinate. Succinate semialdehyde + NAD+ + H2O <=> Succinate + NADH + H+ (R00713, EC 1.2.1.16). Catalysed by succinate-semialdehyde dehydrogenase / glutarate-semialdehyde dehydrogenase: gabD (AOX59_17790). Alternatively: Succinate semialdehyde + NADP+ + H2O <=> Succinate + NADPH + H+ (R00714, EC 1.2.1.16, 1.2.1.79). Catalysed by succinate-semialdehyde dehydrogenase / glutarate-semialdehyde dehydrogenase: gabD.

[Reaction sequence 60]
Step 1: Dimethylallyl diphosphate + Isopentenyl diphosphate <=> Geranyl diphosphate. Dimethylallyl diphosphate + Isopentenyl diphosphate <=> Diphosphate + Geranyl diphosphate (R01658, EC 2.5.1.1). Catalysed by geranylgeranyl diphosphate synthase, type II: AOX59_05115.
Step 2: Geranyl diphosphate + Isopentenyl diphosphate <=> trans,trans-Farnesyl diphosphate. Geranyl diphosphate + Isopentenyl diphosphate <=> Diphosphate + trans,trans-Farnesyl diphosphate (R02003, EC 2.5.1.10). Catalysed by geranylgeranyl diphosphate synthase, type II: AOX59_05115.
Step 3: trans,trans-Farnesyl diphosphate + Isopentenyl diphosphate <=> Geranylgeranyl diphosphate. trans,trans-Farnesyl diphosphate + Isopentenyl diphosphate <=> Diphosphate + Geranylgeranyl diphosphate (R02061, EC 2.5.1.29). Catalysed by geranylgeranyl diphosphate synthase, type II: AOX59_05115.

[Reaction sequence 61 (genes listed for only part of it)]
Step 1: L-Histidine <=> Urocanate. L-Histidine <=> Urocanate + Ammonia (R01168, EC 4.3.1.3). Catalysed by histidine ammonia-lyase: AOX59_16720.
Step 2: Urocanate <=> 4-Imidazolone-5-propanoate. 4-Imidazolone-5-propanoate <=> Urocanate + H2O (R02914, EC 4.2.1.49). Catalysed by urocanate hydratase: AOX59_16710.
Step 3: 4-Imidazolone-5-propanoate <=> N-Formimino-L-glutamate. Reaction R02288. No gene is listed for this step.
Step 4: N-Formimino-L-glutamate <=> N-Formyl-L-glutamate. Reaction R02286. No gene is listed for this step.
Step 5: N-Formyl-L-glutamate <=> L-Glutamate. Reaction R00525. No gene is listed for this step.
  Alternative to steps 4-5: N-Formimino-L-glutamate <=> L-Glutamate. N-Formimino-L-glutamate + H2O <=> L-Glutamate + Formamide (R02285, EC 3.5.3.8). Catalysed by formiminoglutamase: AOX59_16705.

[Reaction sequence 62 (genes listed for only part of it)]
Step 1: L-Valine <=> 3-Methyl-2-oxobutanoic acid. Reaction R01214 (AOX59_17580), as in step 5 of reaction sequence 3.
Step 2: 3-Methyl-2-oxobutanoic acid <=> 2-Dehydropantoate. Reaction R01226. No gene is listed for this step.
Step 3: 2-Dehydropantoate <=> (R)-Pantoate. (R)-Pantoate + NADP+ <=> 2-Dehydropantoate + NADPH + H+ (R02472, EC 1.1.1.169). Catalysed by 2-dehydropantoate 2-reductase: AOX59_06685.
Step 4: New starting compound: L-Aspartate <=> beta-Alanine. L-Aspartate <=> beta-Alanine + CO2 (R00489, EC 4.1.1.11). Catalysed by aspartate 1-decarboxylase: AOX59_16020.
Step 5: (R)-Pantoate + beta-Alanine <=> Pantothenate. Reaction R02473. No gene is listed for this step.

[Reaction sequence 63 (genes listed for only part of it)]
Step 1: Pyruvate <=> (R)-2-Methylmalate. Reaction R07399. No gene is listed for this step.
Step 2: (R)-2-Methylmalate <=> 2-Methylmaleate. (R)-2-Methylmalate <=> 2-Methylmaleate + H2O (R03896, EC 4.2.1.35). Catalysed by 3-isopropylmalate/(R)-2-methylmalate dehydratase large subunit: AOX59_17620; 3-isopropylmalate/(R)-2-methylmalate dehydratase small subunit: AOX59_17625.
Step 3: 2-Methylmaleate <=> D-erythro-3-Methylmalate. 2-Methylmaleate + H2O <=> D-erythro-3-Methylmalate (R03898, EC 4.2.1.35). Catalysed by 3-isopropylmalate/(R)-2-methylmalate dehydratase large subunit: AOX59_17620; 3-isopropylmalate/(R)-2-methylmalate dehydratase small subunit: AOX59_17625.
Step 4: D-erythro-3-Methylmalate <=> 2-Oxobutanoate. 2-Oxobutanoate + CO2 + NADH + H+ <=> D-erythro-3-Methylmalate + NAD+ (R00994, EC 1.1.1.85). Catalysed by 3-isopropylmalate dehydrogenase: AOX59_17615.

[Reaction sequence 64 (genes listed for only part of it)]
Step 1: L-Methionine <=> S-Adenosyl-L-methionine. Orthophosphate + Diphosphate + S-Adenosyl-L-methionine <=> ATP + L-Methionine + H2O (R00177, EC 2.5.1.6). Catalysed by S-adenosylmethionine synthetase: AOX59_07315.
Step 2: S-Adenosyl-L-methionine <=> S-Adenosyl-L-homocysteine. Reaction R10404. No gene is listed for this step.
Step 3: S-Adenosyl-L-homocysteine <=> S-Ribosyl-L-homocysteine. S-Adenosyl-L-homocysteine + H2O <=> S-Ribosyl-L-homocysteine + Adenine (R00194, EC 3.2.2.9). Catalysed by adenosylhomocysteine nucleosidase: AOX59_05785.
Step 4: S-Ribosyl-L-homocysteine <=> L-Homocysteine. S-Ribosyl-L-homocysteine <=> (S)-4,5-Dihydroxypentane-2,3-dione + L-Homocysteine (R01291, EC 4.4.1.21). Catalysed by S-ribosylhomocysteine lyase: AOX59_08960.
Step 5: L-Homocysteine <=> L-Cystathionine. Reaction R10305. No gene is listed for this step.
Step 6: L-Cystathionine <=> L-Cysteine. Reaction R01001. No gene is listed for this step.

[Reaction sequence 65 (genes listed for only part of it)]
Step 1: D-Glucose 1-phosphate <=> dTDP-glucose. dTTP + D-Glucose 1-phosphate <=> Diphosphate + dTDP-glucose (R02328, EC 2.7.7.24). Catalysed by glucose-1-phosphate thymidylyltransferase: AOX59_17885.
Step 2: dTDP-glucose <=> dTDP-4-oxo-6-deoxy-D-glucose. dTDP-glucose <=> dTDP-4-oxo-6-deoxy-D-glucose + H2O (R06513, EC 4.2.1.46). Catalysed by dTDP-glucose 4,6-dehydratase: AOX59_17880.
Step 3: dTDP-4-oxo-6-deoxy-D-glucose <=> dTDP-4-dehydro-beta-L-rhamnose. Reaction R06514. No gene is listed for this step.
Step 4: dTDP-4-dehydro-beta-L-rhamnose <=> dTDP-L-rhamnose. dTDP-L-rhamnose + NADP+ <=> dTDP-4-dehydro-beta-L-rhamnose + NADPH + H+ (R02777, EC 1.1.1.133). Catalysed by dTDP-4-dehydrorhamnose reductase: AOX59_15440.

[Reaction sequence 66 (genes listed for only part of it)]
Step 1: Betaine <=> N,N-Dimethylglycine. Reaction R13016. No gene is listed for this step.
Step 2: N,N-Dimethylglycine <=> Sarcosine. Reaction R01564 or R01565 or R13028. No gene is listed for this step.
Step 3: Sarcosine <=> Glycine. Sarcosine + H2O + Oxygen <=> Glycine + Formaldehyde + Hydrogen peroxide (R00610, EC 1.5.3.1). Catalysed by sarcosine oxidase: AOX59_03850, AOX59_16895.
Step 4: Glycine <=> L-Serine. Reaction R00945 (AOX59_15670), as in step 1 of reaction sequence 23.
Step 5: L-Serine <=> Pyruvate. L-Serine <=> Pyruvate + Ammonia (R00220, EC 4.3.1.17, 4.3.1.19). Catalysed by L-serine dehydratase: AOX59_01730, AOX59_01735; threonine dehydratase: AOX59_17630, eutB (AOX59_17805).

[Reaction sequence 67 (genes listed for only part of it)]
Step 1: GMP <=> Guanosine. GMP + H2O <=> Guanosine + Orthophosphate (R01227, EC 3.1.3.5). Catalysed by 5'-nucleotidase: AOX59_00320.
Step 2: Guanosine <=> Guanine. Guanosine + Orthophosphate <=> Guanine + alpha-D-Ribose 1-phosphate (R02147, EC 2.4.2.1). Catalysed by purine-nucleoside phosphorylase: AOX59_04930; purine-nucleoside phosphorylase: AOX59_00565; purine-nucleoside/S-methyl-5'-thioadenosine phosphorylase / adenosine deaminase: AOX59_01530.
Step 3: Guanine <=> Xanthine. Guanine + H2O <=> Xanthine + Ammonia (R01676, EC 3.5.4.3). Catalysed by guanine deaminase: AOX59_11880.
Step 4: Xanthine <=> Urate. Reaction R02103 or R02107. No gene is listed for this step.

[Reaction sequence 68 (genes listed for only part of it)]
Step 1: 3-Phospho-D-glycerate <=> 3-Phosphonooxypyruvate. 3-Phospho-D-glycerate + NAD+ <=> 3-Phosphonooxypyruvate + NADH + H+ (R01513, EC 1.1.1.95). Catalysed by D-3-phosphoglycerate dehydrogenase / 2-oxoglutarate reductase: AOX59_09805.
Step 2: 3-Phosphonooxypyruvate <=> O-Phospho-L-serine. Reaction R04173. No gene is listed for this step.
Step 3: O-Phospho-L-serine <=> L-Serine. O-Phospho-L-serine + H2O <=> L-Serine + Orthophosphate (R00582, EC 3.1.3.3). Catalysed by phosphoserine phosphatase: AOX59_09810.

[Reaction sequence 69 (genes listed for only part of it)]
Step 1: alpha-D-Glucose <=> alpha-D-Glucose 6-phosphate. Reaction R01786 or R02189. No gene is listed for this step.
Step 2: alpha-D-Glucose 6-phosphate <=> D-Glucose 1-phosphate. D-Glucose 1-phosphate <=> alpha-D-Glucose 6-phosphate (R00959, EC 5.4.2.2). Catalysed by phosphoglucomutase: AOX59_15400.
Step 3: D-Glucose 1-phosphate <=> UDP-glucose. UTP + D-Glucose 1-phosphate <=> Diphosphate + UDP-glucose (R00289, EC 2.7.7.9). Catalysed by UTP--glucose-1-phosphate uridylyltransferase: AOX59_15895, AOX59_15925.

[Reaction sequence 70 (genes listed for only part of it)]
Step 1: D-Galactose <=> alpha-D-Galactose (R10619, EC 5.1.3.3). Catalysed by aldose 1-epimerase: AOX59_16355.
Step 2: alpha-D-Galactose <=> alpha-D-Galactose 1-phosphate. Reaction R01092. No gene is listed for this step.
Step 3: alpha-D-Galactose 1-phosphate + UDP-glucose <=> UDP-alpha-D-galactose + D-Glucose 1-phosphate. Reaction R00955. No gene is listed for this step.
Step 4: UDP-alpha-D-galactose <=> UDP-glucose. UDP-glucose <=> UDP-alpha-D-galactose (R00291, EC 5.1.3.2). Catalysed by UDP-glucose 4-epimerase: AOX59_12000.

[Reaction sequence 71 (genes listed for only part of it)]
Step 1: UDP-N-acetyl-alpha-D-glucosamine <=> UDP-N-acetyl-2-amino-2-deoxy-D-glucuronate. UDP-N-acetyl-alpha-D-glucosamine + 2 NAD+ + H2O <=> UDP-N-acetyl-2-amino-2-deoxy-D-glucuronate + 2 NADH + 2 H+ (R00421, EC 1.1.1.136). Catalysed by UDP-N-acetyl-D-glucosamine/UDP-N-acetyl-D-galactosamine dehydrogenase: AOX59_16060.
Step 2: UDP-N-acetyl-2-amino-2-deoxy-D-glucuronate <=> UDP-N-acetyl-D-galactosaminuronic acid. Reaction R08706. No gene is listed for this step.
Step 3: From the substrate of step 1: UDP-N-acetyl-alpha-D-glucosamine <=> UDP-N-acetyl-D-galactosamine. Reaction R00418. No gene is listed for this step.
Step 4: UDP-N-acetyl-D-galactosamine <=> UDP-N-acetyl-D-galactosaminuronic acid. UDP-N-acetyl-D-galactosamine + 2 NAD+ + H2O <=> UDP-N-acetyl-D-galactosaminuronic acid + 2 NADH + 2 H+ (R06894, EC 1.1.1.-). Catalysed by UDP-N-acetyl-D-glucosamine/UDP-N-acetyl-D-galactosamine dehydrogenase: AOX59_16060.

[Further reactions]
  Propenoyl-CoA <=> Propanoyl-CoA. Propanoyl-CoA + NADP+ <=> Propenoyl-CoA + NADPH + H+ (R00919, EC 1.3.1.-). Catalysed by acrylyl-CoA reductase (NADPH): AOX59_09570.
  Propanoyl-CoA <=> (S)-Methylmalonyl-CoA. ATP + Propanoyl-CoA + HCO3- <=> ADP + Orthophosphate + (S)-Methylmalonyl-CoA (R01859, EC 6.4.1.3). Catalysed by propionyl-CoA carboxylase beta subunit: AOX59_05020.
  (R)-Methylmalonyl-CoA <=> Succinyl-CoA (R00833, EC 5.4.99.2). Catalysed by methylmalonyl-CoA mutase, N-terminal domain: AOX59_05030; methylmalonyl-CoA mutase, C-terminal domain: AOX59_05025.
  trans,trans-Farnesyl diphosphate <=> Presqualene diphosphate. 2 trans,trans-Farnesyl diphosphate <=> Diphosphate + Presqualene diphosphate (R00702, EC 2.5.1.21). Catalysed by farnesyl-diphosphate farnesyltransferase: AOX59_12230.
  Presqualene diphosphate <=> Squalene. Presqualene diphosphate + NADPH + H+ <=> Diphosphate + Squalene + NADP+ (R02872, EC 2.5.1.21). Catalysed by farnesyl-diphosphate farnesyltransferase: AOX59_12230.
  3-Oxo-OPC8-CoA <=> OPC6-CoA. OPC6-CoA + Acetyl-CoA <=> CoA + 3-Oxo-OPC8-CoA (R07891, EC 2.3.1.16). Catalysed by acetyl-CoA acyltransferase: AOX59_00200.
  3-Oxo-OPC6-CoA <=> OPC4-CoA. OPC4-CoA + Acetyl-CoA <=> CoA + 3-Oxo-OPC6-CoA (R07895, EC 2.3.1.16). Catalysed by acetyl-CoA acyltransferase: AOX59_00200.
  3-Oxo-OPC4-CoA <=> (+)-7-Isojasmonic acid CoA. (+)-7-Isojasmonic acid CoA + Acetyl-CoA <=> CoA + 3-Oxo-OPC4-CoA (R07899, EC 2.3.1.16). Catalysed by acetyl-CoA acyltransferase: AOX59_00200.
  Pyruvate <=> Oxaloacetate. ATP + Pyruvate + HCO3- <=> ADP + Orthophosphate + Oxaloacetate (R00344, EC 6.4.1.1). Catalysed by pyruvate carboxylase: AOX59_01300.
  (R)-3-Hydroxybutanoyl-CoA <=> Crotonoyl-CoA. (R)-3-Hydroxybutanoyl-CoA <=> Crotonoyl-CoA + H2O (R03027, EC 4.2.1.55). Catalysed by 3-hydroxybutyryl-CoA dehydratase: AOX59_06785.
  2-Oxoglutarate <=> L-Glutamate. L-Glutamate + NADP+ + H2O <=> 2-Oxoglutarate + Ammonia + NADPH + H+ (R00248, EC 1.4.1.3, 1.4.1.4). Catalysed by glutamate dehydrogenase (NAD(P)+): AOX59_00980; glutamate dehydrogenase (NADP+): AOX59_13985.
  D-Erythrose 4-phosphate + Glycerone phosphate <=> Sedoheptulose 1,7-bisphosphate. Sedoheptulose 1,7-bisphosphate <=> Glycerone phosphate + D-Erythrose 4-phosphate (R01829, EC 4.1.2.13). Catalysed by fructose-bisphosphate aldolase, class I: AOX59_17205.
  5'-Methylthioadenosine <=> 5-Methylthio-D-ribose. 5'-Methylthioadenosine + H2O <=> Adenine + 5-Methylthio-D-ribose (R01401, EC 3.2.2.9). Catalysed by adenosylhomocysteine nucleosidase: AOX59_05785.
  5'-Methylthioadenosine <=> S-Methyl-5-thio-D-ribose 1-phosphate. 5'-Methylthioadenosine + Orthophosphate <=> Adenine + S-Methyl-5-thio-D-ribose 1-phosphate (R01402, EC 2.4.2.28). Catalysed by purine-nucleoside/S-methyl-5'-thioadenosine phosphorylase / adenosine deaminase: AOX59_01530.
  5-Methylphenazine-1-carboxylate <=> Pyocyanine. 5-Methylphenazine-1-carboxylate + NADH + Oxygen <=> Pyocyanine + NAD+ + CO2 + H2O (R11346, EC 1.14.13.218). Catalysed by 5-methylphenazine-1-carboxylate 1-monooxygenase: AOX59_16860.
  5-Aminopentanoate <=> 5-Oxopentanoate. 5-Aminopentanoate + 2-Oxoglutarate <=> 5-Oxopentanoate + L-Glutamate (R02274, EC 2.6.1.48). Catalysed by 4-aminobutyrate aminotransferase / (S)-3-amino-2-methylpropionate transaminase / 5-aminovalerate transaminase: AOX59_17785.
  5-Oxopentanoate <=> Glutarate. 5-Oxopentanoate + NAD+ + H2O <=> Glutarate + NADH + H+ (R02401, EC 1.2.1.20). Catalysed by succinate-semialdehyde dehydrogenase / glutarate-semialdehyde dehydrogenase: gabD.
  Hydroxypyruvate <=> D-Glycerate. D-Glycerate + NAD+ <=> Hydroxypyruvate + NADH + H+ (R01388, EC 1.1.1.26, 1.1.1.81). Catalysed by glyoxylate reductase: AOX59_00500; glyoxylate/hydroxypyruvate/2-ketogluconate reductase: AOX59_17775.
  D-Glycerate <=> 2-Phospho-D-glycerate. D-Glycerate + ATP <=> 2-Phospho-D-glycerate + ADP (R08572, EC 2.7.1.165). Catalysed by glycerate 2-kinase: AOX59_17935.
  Glycolate + Oxygen <=> Glyoxylate + Hydrogen peroxide (R00475, EC 1.1.3.15). Catalysed by glycolate dehydrogenase FAD-linked subunit: AOX59_16100; glycolate dehydrogenase FAD-binding subunit: AOX59_16090; glycolate dehydrogenase iron-sulfur subunit: AOX59_16095.
  Hydroxypyruvate <=> D-Glycerate. D-Glycerate + NADP+ <=> Hydroxypyruvate + NADPH + H+ (R01392, EC 1.1.1.79, 1.1.1.81). Catalysed by glyoxylate/hydroxypyruvate/2-ketogluconate reductase: AOX59_17775.
  Uridine <=> alpha-D-Ribose 1-phosphate. Uridine + Orthophosphate <=> Uracil + alpha-D-Ribose 1-phosphate (R01876, EC 2.4.2.2). Catalysed by pyrimidine-nucleoside phosphorylase: deoA (AOX59_04925).
  2-Methoxy-6-all-trans-polyprenyl-1,4-benzoquinol <=> 5-Methoxy-2-methyl-3-(all-trans-polyprenyl)benzene-1,4-diol. S-Adenosyl-L-methionine + 2-Methoxy-6-all-trans-polyprenyl-1,4-benzoquinol <=> S-Adenosyl-L-homocysteine + 5-Methoxy-2-methyl-3-(all-trans-polyprenyl)benzene-1,4-diol (R09737, EC 2.1.1.201). Catalysed by demethylmenaquinone methyltransferase / 2-methoxy-6-polyprenyl-1,4-benzoquinol methylase: AOX59_04670.
  UDP-glucose <=> UDP-glucuronate. UDP-glucose + H2O + 2 NAD+ <=> UDP-glucuronate + 2 NADH + 2 H+ (R00286, EC 1.1.1.22). Catalysed by UDPglucose 6-dehydrogenase: AOX59_15930.
  Xylitol <=> D-Xylulose. Xylitol + NAD+ <=> D-Xylulose + NADH + H+ (R01896, EC 1.1.1.14). Catalysed by L-iditol 2-dehydrogenase: AOX59_16200, AOX59_16210, AOX59_16220.
  D-Xylulose <=> D-Xylulose 5-phosphate. ATP + D-Xylulose <=> ADP + D-Xylulose 5-phosphate (R01639, EC 2.7.1.17). Catalysed by xylulokinase: AOX59_02500, AOX59_16325, AOX59_16865.
  2-(1,2-Epoxy-1,2-dihydrophenyl)acetyl-CoA <=> 2-Oxepin-2(3H)-ylideneacetyl-CoA (R09837, EC 5.3.3.18). Catalysed by 2-(1,2-epoxy-1,2-dihydrophenyl)acetyl-CoA isomerase: AOX59_08850.
  3-Oxo-5,6-dehydrosuberyl-CoA <=> 5-Carboxy-2-pentenoyl-CoA. 3-Oxo-5,6-dehydrosuberyl-CoA + CoA <=> 5-Carboxy-2-pentenoyl-CoA + Acetyl-CoA (R09839, EC 2.3.1.223). Catalysed by 2-(1,2-epoxy-1,2-dihydrophenyl)acetyl-CoA isomerase: AOX59_08850.
  (3S)-3-Hydroxyadipyl-CoA <=> 3-Oxoadipyl-CoA. (3S)-3-Hydroxyadipyl-CoA + NAD+ <=> 3-Oxoadipyl-CoA + NADH + H+ (R06941, EC 1.1.1.157). Catalysed by 3-hydroxybutyryl-CoA dehydrogenase: AOX59_15550, AOX59_17270, AOX59_18545.
  3-Oxoadipyl-CoA <=> Succinyl-CoA. Succinyl-CoA + Acetyl-CoA <=> CoA + 3-Oxoadipyl-CoA (R00829, EC 2.3.1.16). Catalysed by acetyl-CoA acyltransferase: AOX59_00200.
  D-Fructose 6-phosphate <=> D-Mannose 6-phosphate. D-Mannose 6-phosphate <=> D-Fructose 6-phosphate (R00772, EC 5.3.1.8). Catalysed by mannose-6-phosphate isomerase: AOX59_17025.
  4-(Cytidine 5'-diphospho)-2-C-methyl-D-erythritol <=> 2-Phospho-4-(cytidine 5'-diphospho)-2-C-methyl-D-erythritol. 4-(Cytidine 5'-diphospho)-2-C-methyl-D-erythritol + ATP <=> 2-Phospho-4-(cytidine 5'-diphospho)-2-C-methyl-D-erythritol + ADP (R05634, EC 2.7.1.148). Catalysed by 4-diphosphocytidyl-2-C-methyl-D-erythritol kinase: ipk (AOX59_13240).
  Oxaloacetate <=> L-Aspartate. L-Aspartate + 2-Oxoglutarate <=> Oxaloacetate + L-Glutamate (R00355, EC 2.6.1.1). Catalysed by aspartate aminotransferase: AOX59_04540.
  Anthraniloyl-CoA <=> 2-Methylquinolin-4-ol. Anthraniloyl-CoA + 2 Malonyl-CoA <=> 2-Methylquinolin-4-ol + 3 CO2 + 3 CoA (R12049, EC 2.3.1.-). Catalysed by acyl carrier protein: AOX59_01765.
  Indoleglycerol phosphate <=> Indole. Indoleglycerol phosphate <=> Indole + D-Glyceraldehyde 3-phosphate (R02340, EC 4.2.1.20). Catalysed by tryptophan synthase alpha chain: AOX59_11920; tryptophan synthase beta chain: AOX59_11915.
  7-Cyano-7-carbaguanine <=> 7-Aminomethyl-7-carbaguanine. 7-Aminomethyl-7-carbaguanine + 2 NADP+ <=> 7-Cyano-7-carbaguanine + 2 NADPH + 2 H+ (R07605, EC 1.7.1.13). Catalysed by 7-cyano-7-deazaguanine reductase: AOX59_17570.
  2,3,4,5-Tetrahydrodipicolinate <=> LL-2,6-Diaminoheptanedioate. LL-2,6-Diaminoheptanedioate + 2-Oxoglutarate <=> 2,3,4,5-Tetrahydrodipicolinate + L-Glutamate + H2O (R07613, EC 2.6.1.83). Catalysed by LL-diaminopimelate aminotransferase: AOX59_10500.
  Acetate <=> Acetyl-CoA. ATP + Acetate + CoA <=> AMP + Diphosphate + Acetyl-CoA (R00235, EC 6.2.1.1). Catalysed by acetyl-CoA synthetase: AOX59_10390, AOX59_13615, AOX59_14300.
  5,10-Methylenetetrahydrofolate <=> 5-Methyltetrahydrofolate. 5-Methyltetrahydrofolate + NAD+ <=> 5,10-Methylenetetrahydrofolate + NADH + H+ (R07168, EC 1.5.1.54). Catalysed by methylenetetrahydrofolate reductase (NADH): AOX59_03130.
  Pyridoxine phosphate <=> Pyridoxal phosphate. Pyridoxine phosphate + Oxygen <=> Hydrogen peroxide + Pyridoxal phosphate (R00278, EC 1.4.3.5). Catalysed by pyridoxamine 5'-phosphate oxidase: AOX59_06600.
  2-Dehydro-3-deoxy-D-gluconate <=> 2-Dehydro-3-deoxy-6-phospho-D-gluconate. ATP + 2-Dehydro-3-deoxy-D-gluconate <=> ADP + 2-Dehydro-3-deoxy-6-phospho-D-gluconate (R01541, EC 2.7.1.45). Catalysed by 2-dehydro-3-deoxygluconokinase: AOX59_16745.
  D-Glyceraldehyde 3-phosphate <=> 3-Phospho-D-glycerate. D-Glyceraldehyde 3-phosphate + NADP+ + H2O <=> 3-Phospho-D-glycerate + NADPH + H+ (R01058, EC 1.2.1.9). Catalysed by glyceraldehyde-3-phosphate dehydrogenase (NADP+): AOX59_16645.
  Thiamin monophosphate <=> Thiamine. Thiamin monophosphate + H2O <=> Thiamine + Orthophosphate (R02135, EC 3.1.3.100). Catalysed by ribosome biogenesis GTPase / thiamine phosphate phosphatase: AOX59_01690.
  Thiamine <=> Thiamin diphosphate. ATP + Thiamine <=> AMP + Thiamin diphosphate (R00619, EC 2.7.6.2). Catalysed by thiamine pyrophosphokinase: AOX59_01700.
  2-trans,6-trans-Farnesal <=> Farnesoic acid. 2-trans,6-trans-Farnesal + NAD+ + H2O <=> Farnesoic acid + NADH + H+ (R08146, EC 1.2.1.3). Catalysed by aldehyde dehydrogenase (NAD+): AOX59_02510, AOX59_02530, AOX59_05005, AOX59_13580, AOX59_17315.
  3-Ureidopropionate <=> beta-Alanine. 3-Ureidopropionate + H2O <=> beta-Alanine + CO2 + Ammonia (R00905, EC 3.5.1.6). Catalysed by beta-ureidopropionase / N-carbamoyl-L-amino-acid hydrolase: AOX59_17320.
  (R)-3-Ureidoisobutyrate <=> (R)-3-Amino-2-methylpropanoate. (R)-3-Ureidoisobutyrate + H2O <=> (R)-3-Amino-2-methylpropanoate + CO2 + Ammonia (R04666, EC 3.5.1.6). Catalysed by beta-ureidopropionase / N-carbamoyl-L-amino-acid hydrolase: AOX59_17320.
  (S)-Allantoin <=> Allantoate. (S)-Allantoin + H2O <=> Allantoate (R02425, EC 3.5.2.5). Catalysed by allantoinase: AOX59_03445, AOX59_07630, AOX59_07635.
  Maleamate <=> Maleic acid. Maleic acid + Ammonia <=> Maleamate + H2O (R03540, EC 3.5.1.107). Catalysed by maleamate amidohydrolase: AOX59_16885.
  L-Threonine <=> 2-Oxobutanoate. L-Threonine <=> 2-Oxobutanoate + Ammonia (R00996, EC 4.3.1.19). Catalysed by threonine dehydratase: AOX59_17630, eutB.
  Ammonia <=> L-Glutamine. ATP + L-Glutamate + Ammonia <=> ADP + Orthophosphate + L-Glutamine (R00253, EC 6.3.1.2). Catalysed by glutamine synthetase: AOX59_03195.
  L-Arginine <=> L-Ornithine + Urea. L-Arginine + H2O <=> L-Ornithine + Urea (R00551, EC 3.5.3.1). Catalysed by arginase: AOX59_12515.
  D-glycero-beta-D-manno-Heptose 1,7-bisphosphate <=> D-glycero-beta-D-manno-Heptose 1-phosphate. D-glycero-beta-D-manno-Heptose 1,7-bisphosphate + H2O <=> D-glycero-beta-D-manno-Heptose 1-phosphate + Orthophosphate (R05647, EC 3.1.3.82). Catalysed by D-glycero-D-manno-heptose 1,7-bisphosphate phosphatase: AOX59_14155.
  L-Tyrosine <=> 3-(4-Hydroxyphenyl)pyruvate. L-Tyrosine + 2-Oxoglutarate <=> 3-(4-Hydroxyphenyl)pyruvate + L-Glutamate (R00734, EC 2.6.1.1, 2.6.1.9). Catalysed by aspartate aminotransferase: AOX59_04540; histidinol-phosphate aminotransferase: AOX59_04645, AOX59_11780.
  Propanoyl-CoA <=> Propenoyl-CoA. Electron-transferring flavoprotein + Propanoyl-CoA <=> Reduced electron-transferring flavoprotein + Propenoyl-CoA (R04432, EC 1.3.8.1). Catalysed by butyryl-CoA dehydrogenase: AOX59_15560.
  3-Oxopropanoate <=> Acetyl-CoA. 3-Oxopropanoate + CoA + NAD+ <=> Acetyl-CoA + CO2 + NADH + H+ (R00705, EC 1.2.1.18, 1.2.1.27). Catalysed by malonate-semialdehyde dehydrogenase (acetylating) / methylmalonate-semialdehyde dehydrogenase: AOX59_03810, AOX59_17365.
  3-Oxopropanoate <=> Acetyl-CoA. 3-Oxopropanoate + CoA + NADP+ <=> Acetyl-CoA + CO2 + NADPH + H+ (R00706, EC 1.2.1.18). Catalysed by malonate-semialdehyde dehydrogenase (acetylating) / methylmalonate-semialdehyde dehydrogenase: AOX59_03810, AOX59_17365.
  Nitrate <=> Nitrite. Nitrite + Acceptor + H2O <=> Nitrate + Reduced acceptor (R00798, EC 1.7.99.-). Catalysed by nitrate reductase / nitrite oxidoreductase, alpha subunit: narZ (AOX59_04365); nitrate reductase / nitrite oxidoreductase, beta subunit: narH (AOX59_04360).

The pathway described above: Metabolic pathways - Lentibacillus amyloliquefaciens
KEGG pathway lao01100
